Reactions with no subsystem in Streptococcus agalactiae FSL S3 586
Subsystem of AGORA2 Streptococcus agalactiae FSL S3 586, a genome-scale metabolic model of Streptococcus agalactiae FSL S3 586, version 2.01. It holds 14 reactions and 18 genes.

1. ATP synthase (four protons for one ATP), EC 3.6.3.14
   ADP [cytosol] + 4 proton [extracellular space] + hydrogenphosphate [cytosol] -> ATP [cytosol] + Water [cytosol] + 3 proton [cytosol]
   Genes: (QOR44_RS04140 [WP_000068053.1] or SAG0014_RS20850) and SAG0014_RS20870 and unknown gene and SAG0014_RS20865 and SAG0014_RS20855 and unknown genes and SAG0014_RS20860

2. cytochrome oxidase bd (ubiquinol-8: 2 protons), EC 1.10.3.14
   2 proton [cytosol] + 0.5 O2 [cytosol] + Ubiquinol-8 [cytosol] -> Water [cytosol] + 2 proton [extracellular space] + Ubiquinone-8 [cytosol]
   Genes: 1154776.3.2371.peg or 1154776.3.2372_17.peg

3. flavin reductase (NAD), EC 1.5.1.36, 1.5.1.41
   proton + Nicotinamide adenine dinucleotide - reduced + Riboflavin -> Nicotinamide adenine dinucleotide + Reduced riboflavin  (cytosol)
   Genes: SAG0014_RS17355

4. ferredoxin oxidoreductase, EC 1.18.1.2
   Reduced ferredoxin + Nicotinamide adenine dinucleotide phosphate <-> Oxidized ferredoxin + proton + Nicotinamide adenine dinucleotide phosphate - reduced  (cytosol)
   Genes: WP_001044155.1

5. hydrogenase (ubiquinone-8: 2 protons), EC 1.12.99.6
   Hydrogen [cytosol] + 2 proton [cytosol] + Ubiquinone-8 [cytosol] -> 2 proton [extracellular space] + Ubiquinol-8 [cytosol]
   Genes: unknown genes and (SAG0014_RS25220 or WP_000151494.1) and unknown genes

6. NADH dehydrogenase (ubiquinone-8 ), EC 1.6.5.3
   proton + Nicotinamide adenine dinucleotide - reduced + Ubiquinone-8 -> Nicotinamide adenine dinucleotide + Ubiquinol-8  (cytosol)
   Genes: SAG0014_RS25225 or SAG0014_RS20800 or WP_000659005.1 or QOR44_RS02615 [WP_000367664.1]

7. NADH dehydrogenase (ubiquinone-8 & 3.5 protons), EC 1.6.5.3
   4.5 proton [cytosol] + Nicotinamide adenine dinucleotide - reduced [cytosol] + Ubiquinone-8 [cytosol] -> 3.5 proton [extracellular space] + Nicotinamide adenine dinucleotide [cytosol] + Ubiquinol-8 [cytosol]
   Genes: nox [WP_000036813.1]

8. NADH dehydrogenase (demethylmenaquinone-8 & 2.8 protons), EC 1.6.5.3
   2-Demethylmenaquinone 8 [cytosol] + 3.8 proton [cytosol] + Nicotinamide adenine dinucleotide - reduced [cytosol] -> 2-Demethylmenaquinol 8 [cytosol] + 2.8 proton [extracellular space] + Nicotinamide adenine dinucleotide [cytosol]
   Genes: nox [WP_000036813.1]

9. NADH dehydrogenase (demethylmenaquinone-8 & 0 protons), EC 1.6.5.3
   2-Demethylmenaquinone 8 + proton + Nicotinamide adenine dinucleotide - reduced -> 2-Demethylmenaquinol 8 + Nicotinamide adenine dinucleotide  (cytosol)
   Genes: SAG0014_RS25225 or QOR44_RS02615 [WP_000367664.1] or WP_000659005.1 or SAG0014_RS20800

10. sn-glycerol 3-phosphate:quinone oxidoreductase
   Glycerol 3-phosphate + Chinone <-> Dihydroxyacetone phosphate + Hydroquinone  (cytosol)
   Genes: WP_000166109.1

11. cytochrome oxidase bd (menaquinol-8: 2 protons), EC 1.10.3.12
   2 proton [cytosol] + Menaquinol 8 [cytosol] + 0.5 O2 [cytosol] -> Water [cytosol] + 2 proton [extracellular space] + Menaquinone 8 [cytosol]
   Genes: 1154776.3.2371.peg or 1154776.3.2372_17.peg

12. NADH dehydrogenase (menaquinone-8 & 0 protons), EC 1.6.5.3
   proton + Menaquinone 8 + Nicotinamide adenine dinucleotide - reduced -> Menaquinol 8 + Nicotinamide adenine dinucleotide  (cytosol)
   Genes: SAG0014_RS25225 or QOR44_RS02615 [WP_000367664.1] or SAG0014_RS20800 or WP_000659005.1

13. NADH dehydrogenase (menaquinone-8 & 2 protons), EC 1.6.5.3
   3 proton [cytosol] + Menaquinone 8 [cytosol] + Nicotinamide adenine dinucleotide - reduced [cytosol] -> 2 proton [extracellular space] + Menaquinol 8 [cytosol] + Nicotinamide adenine dinucleotide [cytosol]
   Genes: nox [WP_000036813.1]

14. bio1
   0.0079397 10-Formyltetrahydrofolate + 0.0079397 2-Demethylmenaquinone 8 + 0.0079397 5-Methyltetrahydrofolate + 0.0079397 acyl carrier protein + 0.0018061 Peptidoglycan polymer (n subunits) + 0.0079397 Adenosylcobalamin + 0.0018061 Anteisoheptadecanoyllipoteichoic acid (n=24), linked, unsubstituted + 0.0018061 Anteisoheptadecanoyllipoteichoic acid (n=24), linked, N-acetyl-D-glucosamine + 0.0018061 Anteisoheptadecanoyllipoteichoic acid (n=24), linked, D-alanine substituted + 0.0018061 Anteisoheptadecanoyllipoteichoic acid (n=24), linked, glucose substituted + 0.26756 L-alanine + 0.0079397 S-Adenosyl-L-methionine + 0.1934 L-arginine + 0.14833 L-asparagine + 0.14833 L-aspartate + 41.2914 ATP + 0.0079397 calcium(2+) + 0.0079397 Chloride + 0.0085871 cardiolipin (tetraoctadecanoyl, n-C18:0) + 0.0085871 cardiolipin (14-methyl-hexadecanoyl, anteiso-C17) + 0.0085871 cardiolipin (15-methyl-hexadecanoyl, iso-C17) + 0.0079397 Coenzyme A + 0.0079397 Co2+ + 0.026124 CTP + 0.0079397 Cu2+ + 0.056954 L-cysteine + 0.017336 dATP + 0.0095415 dCTP + 0.0095415 dGTP + DNA replication + 0.017336 dTTP + 0.0079397 Flavin adenine dinucleotide oxidized + 0.0079397 Fe2+ + 0.0079397 Fe3+ + 0.261 L-glutamine + 0.261 L-glutamate + 0.40933 Glycine + 0.0018061 glycerol teichoic acid (n=45), linked, unsubstituted + 0.0018061 glycerol teichoic acid (n=45), linked, D-ala substituted + 0.0018061 glycerol teichoic acid (n=45), linked, glucose substituted + 0.0079397 Reduced glutathione + 0.042403 GTP + 41.257 proton + 0.081948 L-histidine + 0.0018061 Isoheptadecanoyllipoteichoic acid (n=24), linked, unsubstituted + 0.0018061 Isoheptadecanoyllipoteichoic acid (n=24), linked, N-acetyl-D-glucosamine + 0.0018061 Isoheptadecanoyllipoteichoic acid (n=24), linked, D-alanine substituted + 0.0018061 Isoheptadecanoyllipoteichoic acid (n=24), linked, glucose substituted + 0.27043 L-isoleucine + 0.0079397 potassium + 0.34746 L-leucine + 0.3237 L-lysine + 0.1135 L-methionine + 0.0079397 magnesium + 0.0079397 Mn2+ + 0.0079397 Menaquinone 8 + 0.0079397 Nicotinamide adenine dinucleotide + 0.0079397 Nicotinamide adenine dinucleotide phosphate + 0.0085871 phosphatidylethanolamine (dioctadecanoyl, n-C18:0) + 0.0085871 Phosphatidylethanolamine (14-methyl-hexadecanoyl, anteiso-C17) + 0.0085871 Phosphatidylethanolamine (15-methyl-hexadecanoyl, iso-C17) + 0.0085871 Phosphatidylglycerol (dioctadecanoyl, n-C18:0) + 0.0085871 Phosphatidylglycerol (14-methyl-hexadecanoyl, anteiso-C17) + 0.0085871 Phosphatidylglycerol (15-methyl-hexadecanoyl, iso-C17) + 0.17619 L-phenylalanine + 0.0079397 Protoheme + 0.16103 L-proline + Protein biosynthesis + 0.0079397 Putrescine + 0.0079397 Pyridoxal 5-phosphate + 0.0079397 Ubiquinone-8 + 0.0079397 Riboflavin + RNA transcription + 0.21675 L-serine + 0.0079397 Siroheme + 0.0079397 sulfate + 0.0079397 Spermidine + 0.0018061 Stearoyllipoteichoic acid (n=24), linked, unsubstituted + 0.0018061 Stearoyllipoteichoic acid (n=24), linked, N-acetyl-D-glucosamine + 0.0018061 Stearoyllipoteichoic acid (n=24), linked, D-alanine substituted + 0.0018061 Stearoyllipoteichoic acid (n=24), linked, glucose substituted + 0.0018061 minor teichoic acid (acetylgalactosamine glucose phosphate, n=30) + 0.0079397 5,6,7,8-Tetrahydrofolate + 0.0079397 Thiamine diphosphate + 0.18684 L-threonine + 0.054496 L-tryptophan + 0.11104 L-tyrosine + 0.0018061 Undecaprenyl diphosphate + 0.028225 UTP + 0.30772 L-valine + 0.0079397 Zinc -> 0.0072242 Peptidoglycan polymer (n-1 subunits) + 41.257 ADP + 0.0079397 apoprotein + Produced biomass + 0.0079397 Cobinamide + 0.0079397 5,6-Dimethylbenzimidazole + 45.354 Water + 41.2491 hydrogenphosphate + 0.1849 Diphosphate  (cytosol)

Genes: QOR44_RS04140, SAG0014_RS20850, SAG0014_RS20870, SAG0014_RS20865, SAG0014_RS20855, SAG0014_RS20860, 1154776.3.2371.peg, 1154776.3.2372_17.peg, SAG0014_RS17355, WP_001044155.1, SAG0014_RS25220, WP_000151494.1, SAG0014_RS25225, QOR44_RS02615, SAG0014_RS20800, WP_000659005.1, nox, WP_000166109.1